Cofactor and Prosthetic Group Biosynthesis in Janthinobacterium sp. Marseille
Subsystem of KBase model GCF_000013625.1, a genome-scale metabolic model of Janthinobacterium sp. Marseille. It holds 5 reactions and 7 genes.
The model file names no subsystems; reactions are grouped by the subsystem or pathway that their identifiers have in BiGG, VMH, KEGG or MetaCyc, so a group may be only a fragment of its pathway.

1. Biotin synthase, EC 2.8.1.6
   S-Adenosyl-L-methionine + S + Dethiobiotin => L-Methionine + H+ + BIOT + 5'-Deoxyadenosine  (cytosol)
   Genes: MMA_RS00640

2. 2C-methyl-D-erythritol 2,4 cyclodiphosphate dehydratase
   NADH + H+ + 2-C-methyl-D-erythritol2-4-cyclodiphosphate => H2O + NAD + 1-Hydroxy-2-methyl-2-butenyl 4-diphosphate  (cytosol)
   Genes: MMA_RS10995

3. thiazole phosphate synthesis
   ATP + L-Tyrosine + L-Cysteine + 1-deoxy-D-xylulose5-phosphate => H2O + CO2 + PPi + AMP + L-Alanine + 2 H+ + 4-Methyl-5--2-phosphoethyl-thiazole + 4-Hydroxy-benzylalcohol  (cytosol)
   Genes: MMA_RS01660 and MMA_RS13170 and MMA_RS15210 and MMA_RS01655 and MMA_RS02005

4. 4-amino-2-methyl-5-phosphomethylpyrimidine synthetase
   H2O + NAD + AIR => NADH + 2 Formate + 4 H+ + 4-Amino-5-phosphomethyl-2-methylpyrimidine  (cytosol)

5. S-adenosylmethione:2-demethylmenaquinone methyltransferase
   S-Adenosyl-L-methionine + 2-Demethylmenaquinone 8 => S-Adenosyl-homocysteine + H+ + Menaquinone 8  (cytosol)

Genes: MMA_RS00640, MMA_RS10995, MMA_RS01660, MMA_RS13170, MMA_RS15210, MMA_RS01655, MMA_RS02005